Andres (Talon-Jost/SynCom): CMP phosphorylation
Organism: an organism or community that the file does not name
14 reactions and 3 genes.

1. ATP:2'-deoxy-5-hydroxymethylcytidine-5'-diphosphate phosphotransferase, EC 2.7.4.6
   ATP + 2'-Deoxy-5-hydroxymethylcytidine-5'-diphosphate ⇌ ADP + 2'-Deoxy-5-hydroxymethylcytidine-5'-triphosphate  (cytosol)
   Genes: gnl_DSMZ_unitig_0_quiver_consensus_5731368_5730946

2. ATP:UDP phosphotransferase, EC 2.7.4.6
   ATP + UDP ⇌ ADP + UTP  (cytosol)
   Genes: gnl_DSMZ_unitig_0_quiver_consensus_5731368_5730946

3. ATP:GDP phosphotransferase, EC 2.7.4.6
   ATP + GDP ⇌ ADP + GTP  (cytosol)
   Genes: gnl_DSMZ_unitig_0_quiver_consensus_5731368_5730946

4. ATP:nucleoside-diphosphate phosphotransferase, EC 2.7.4.6
   ATP + NDP ⇌ ADP + NTP  (cytosol)
   Genes: gnl_DSMZ_unitig_0_quiver_consensus_5731368_5730946

5. ATP:CMP phosphotransferase, EC 2.7.4.22, 2.7.4.14, 2.7.4.5
   H+ + ATP + CMP → ADP + CDP  (cytosol)
   Genes: gnl_DSMZ_unitig_0_quiver_consensus_1328120_1328827 or gnl_DSMZ_unitig_0_quiver_consensus_4972351_4971695

6. ATP:CDP phosphotransferase, EC 2.7.4.6
   ATP + CDP ⇌ ADP + CTP  (cytosol)
   Genes: gnl_DSMZ_unitig_0_quiver_consensus_5731368_5730946

7. ATP:IDP phosphotransferase, EC 2.7.4.6
   ATP + IDP ⇌ ADP + ITP  (cytosol)
   Genes: gnl_DSMZ_unitig_0_quiver_consensus_5731368_5730946

8. ATP:dADP phosphotransferase, EC 2.7.4.6
   ATP + dADP ⇌ ADP + dATP  (cytosol)
   Genes: gnl_DSMZ_unitig_0_quiver_consensus_5731368_5730946

9. ATP:dCMP phosphotransferase, EC 2.7.4.22, 2.7.4.14, 2.7.4.5
   H+ + ATP + dCMP ⇌ ADP + dCDP  (cytosol)
   Genes: gnl_DSMZ_unitig_0_quiver_consensus_1328120_1328827 or gnl_DSMZ_unitig_0_quiver_consensus_4972351_4971695

10. ATP:dCDP phosphotransferase, EC 2.7.4.6
   ATP + dCDP ⇌ ADP + dCTP  (cytosol)
   Genes: gnl_DSMZ_unitig_0_quiver_consensus_5731368_5730946

11. ATP:dGDP phosphotransferase, EC 2.7.4.6
   ATP + dGDP ⇌ ADP + dGTP  (cytosol)
   Genes: gnl_DSMZ_unitig_0_quiver_consensus_5731368_5730946

12. ATP:dTDP phosphotransferase, EC 2.7.4.6
   ATP + dTDP ⇌ ADP + TTP  (cytosol)
   Genes: gnl_DSMZ_unitig_0_quiver_consensus_5731368_5730946

13. ATP:dUDP phosphotransferase, EC 2.7.4.6
   ATP + dUDP ⇌ ADP + dUTP  (cytosol)
   Genes: gnl_DSMZ_unitig_0_quiver_consensus_5731368_5730946

14. ATP:dIDP phosphotransferase, EC 2.7.4.6
   ATP + dIDP ⇌ ADP + dITP  (cytosol)
   Genes: gnl_DSMZ_unitig_0_quiver_consensus_5731368_5730946

Genes: gnl_DSMZ_unitig_0_quiver_consensus_5731368_5730946, gnl_DSMZ_unitig_0_quiver_consensus_1328120_1328827, gnl_DSMZ_unitig_0_quiver_consensus_4972351_4971695